Peroxisome - Bacillus sp. PM8313
KEGG pathway bapm04146
Organism: Bacillus sp. PM8313 (Prokaryotes > Bacteria > Bacilli > Caryophanales)
The steps and any description are KEGG's general ones. This genome's genes are matched to them by orthology.
Only part of this genome's gene assignments is listed here.
Class: Cellular Processes > Transport and catabolism

Peroxisomes are essential organelles that play a key role in redox signalling and lipid homeostasis. They contribute to many crucial metabolic processes such as fatty acid oxidation, biosynthesis of ether lipids and free radical detoxification. The biogenesis of peroxisomes starts with the early peroxins PEX3, PEX16 and PEX19 and proceeds via several steps. The import of membrane proteins into peroxisomes needs PEX19 for recognition, targeting and insertion via docking at PEX3. Matrix proteins in the cytosol are recognized by peroxisomal targeting signals (PTS) and transported to the docking complex at the peroxisomal membrane. Peroxisomes' deficiencies lead to severe and often fatal inherited peroxisomal disorders (PD). PDs are usually classified in two groups. The first group is disorders of peroxisome biogenesis which include Zellweger syndrome, and the second group is single peroxisomal enzyme deficiencies.

[Genes]
  katA (K9N56_22195): catalase [K03781; EC 1.11.1.6]
